Cardiolipin Biosynthesis CL(8:0/17:0/i-18:0/18:2(9Z,11Z)) (SMP0224144)

Organism: Homo sapiens
Category: Metabolite Pathway / Metabolic

Reactions among these elements:
1. Dihydroxyacetone phosphate + NADH => Glycerol 3-phosphate + NAD; catalysed by Glycerol-3-phosphate dehydrogenase [NAD(+)], cytoplasmic (GPD1)
2. Octanoyl-CoA + Glycerol 3-phosphate => Coenzyme A + LysoPA(8:0/0:0); catalysed by Glycerol-3-phosphate acyltransferase (GPAM)
3. LysoPA(8:0/0:0) + Heptadecanoyl-CoA => Coenzyme A + PA(8:0/17:0); catalysed by 1-Acyl-sn-glycerol-3-phosphate acyltransferase epsilon

Proteins:
Glycerol-3-phosphate dehydrogenase [NAD(+)], cytoplasmic (GPD1, P21695); 1-Acyl-sn-glycerol-3-phosphate acyltransferase epsilon (AGPAT5, Q9NUQ2); Phosphatidate cytidylyltransferase 2 (CDS2, O95674); CDP-diacylglycerol--glycerol-3-phosphate 3-phosphatidyltransferase, mitochondrial (PGS1, Q32NB8); Phosphatidylglycerophosphatase and protein-tyrosine phosphatase 1 (PTPMT1, Q8WUK0); Cardiolipin synthase (CRLS1, Q9UJA2); Glycerol-3-phosphate acyltransferase

Genes in the diagram:
GPAM

Metabolites:
CDP-DG(i-18:0/18:2(9Z,11Z)); Coenzyme A; Cytidine monophosphate; Cytidine triphosphate; Dihydroxyacetone phosphate; Glycerol 3-phosphate; Heptadecanoyl-CoA; Hydrogen Ion; LysoPA(8:0/0:0); NAD; NADH; Octanoyl-CoA; PA(8:0/17:0); PG(16:0/16:0); Phosphate; Pyrophosphate; Water

Summary:
Cardiolipin (CL) is an important component of the inner mitochondrial membrane where it constitutes about 20% of the total lipid composition. It is essential for the optimal function of numerous enzymes that are involved in mitochondrial energy metabolism (Wikipedia). Cardiolipin biosynthesis occurs mainly in the mitochondria, but there also exists an alternative synthesis route for CDP-diacylglycerol that takes place in the endoplasmic reticulum. This second route may supplement this pathway. All membrane-localized enzymes are coloured dark green in the image. First, dihydroxyacetone phosphate (or glycerone phosphate) from glycolysis is used by the cytosolic enzyme glycerol-3-phosphate dehydrogenase [NAD(+)] to synthesize sn-glycerol 3-phosphate. Second, the mitochondrial outer membrane enzyme glycerol-3-phosphate acyltransferase esterifies an acyl-group to the sn-1 position of sn-glycerol 3-phosphate to form 1-acyl-sn-glycerol 3-phosphate (lysophosphatidic acid or LPA). Third, the enzyme 1-acyl-sn-glycerol-3-phosphate acyltransferase converts LPA into phosphatidic acid (PA or 1,2-diacyl-sn-glycerol 3-phosphate) by esterifying an acyl-group to the sn-2 position of the glycerol backbone. PA is then transferred to the inner mitochondrial membrane to continue cardiolipin synthesis. Fourth, magnesium-dependent phosphatidate cytidylyltransferase catalyzes the conversion of PA into CDP-diacylglycerol. Fifth, CDP-diacylglycerol--glycerol-3-phosphate 3-phosphatidyltransferase synthesizes phosphatidylglycerophosphate (PGP). Sixth, phosphatidylglycerophosphatase and protein-tyrosine phosphatase dephosphorylates PGP to form phosphatidylglycerol (PG). Last, cardiolipin synthase catalyzes the synthesis of cardiolipin by transferring a phosphatidyl group from a second CDP-diacylglycerol to PG. It requires a divalent metal cation cofactor.

References:
PMID 16678169, PMID 21173190, PMID 22409430, PMID 18238778, PMID 16460752, PMID 24549054, PMID 7772607, PMID 14702039, PMID 17974005